Achromobacter xylosoxidans GCF_001654705.1 (cristalzucsd/Achromobacter_xylosoxidans): Metabolite Repair
Organism: Achromobacter xylosoxidans
8 reactions and 2 genes.
The model file names no subsystems; reactions are grouped by the subsystem or pathway that their identifiers have in BiGG, VMH, KEGG or MetaCyc, so a group may be only a fragment of its pathway.

reaction | equation | compartment | EC | gene rule | PMID
NADHHR: NADH hydratase | H2O + NADH → (R)-NADHX | cytoplasm | - | G_WP_049075573__46__1 [WP_049075573.1] | -
NADHXE: NADHX epimerase | Adenosine 5'-(3-{5-[(2S)-5-carbamoyl-2-hydroxy-3,4-dihydropyridin-1-yl]-5-deoxy-?-D-ribofuranosyl} dihydrogen diphosphate) ⇌ (R)-NADHX | cytoplasm | - | G_WP_064523378__46__1 [WP_064523378.1] | -
NADPHHR: NADPH hydratase | H2O + NADPH → (R)-NADPHX | cytoplasm | - | G_WP_049075573__46__1 [WP_049075573.1] | -
NADPHXE: NADPHX epimerase | (R)-NADPHX ⇌ (S)-NADPHX | cytoplasm | - | G_WP_064523378__46__1 [WP_064523378.1] | -
NADPHXD: NADPHX dehydratase | ADP + (S)-NADPHX → H+ + Phosphate + NADPH + AMP | cytoplasm | - | G_WP_064523378__46__1 [WP_064523378.1] | -
NADPHHS: NADPH hydratase | H2O + NADPH → (S)-NADPHX | cytoplasm | - | G_WP_049075573__46__1 [WP_049075573.1] | -
NADHHS: NADH hydratase | H2O + NADH → Adenosine 5'-(3-{5-[(2S)-5-carbamoyl-2-hydroxy-3,4-dihydropyridin-1-yl]-5-deoxy-?-D-ribofuranosyl} dihydrogen diphosphate) | cytoplasm | - | G_WP_049075573__46__1 [WP_049075573.1] | -
NADHXD: NADHX dehydratase | ADP + Adenosine 5'-(3-{5-[(2S)-5-carbamoyl-2-hydroxy-3,4-dihydropyridin-1-yl]-5-deoxy-?-D-ribofuranosyl} dihydrogen diphosphate) → H+ + Phosphate + NADH + AMP | cytoplasm | - | G_WP_064523378__46__1 [WP_064523378.1] | -